A KEGG organism pathway
Organism: Scandinavium goeteborgense (Prokaryotes > Bacteria > Enterobacteria > Scandinavium) (part 6 of 10)
Genes are placed on KEGG's reference pathway by orthology. The organism may not use every step.

Reaction sequence 82 (genes listed for only part of it):
12. Citrate <=> (3S)-Citryl-CoA. Reaction R01322. No gene is listed for this step.
13. (3S)-Citryl-CoA <=> Oxaloacetate + Acetyl-CoA. Reaction R00354. No gene is listed for this step.

Reaction sequence 83 (genes listed for only part of it):
1. Oxaloacetate + Propanoyl-CoA <=> 2-Methylcitrate. Reaction R00931. No gene is listed for this step.
2. 2-Methylcitrate <=> 2-Methyl-trans-aconitate. Reaction R11263. No gene is listed for this step.
3. 2-Methyl-trans-aconitate <=> (Z)-But-2-ene-1,2,3-tricarboxylate. Reaction R11264. No gene is listed for this step.
4. (Z)-But-2-ene-1,2,3-tricarboxylate <=> (2S,3R)-3-Hydroxybutane-1,2,3-tricarboxylate. (2S,3R)-3-Hydroxybutane-1,2,3-tricarboxylate <=> (Z)-But-2-ene-1,2,3-tricarboxylate + H2O (R04425, EC 4.2.1.99). Catalysed by aconitate hydratase 2 / 2-methylisocitrate dehydratase: acnB; aconitate hydratase A / 2-methylisocitrate dehydratase: acnA.
5. (2S,3R)-3-Hydroxybutane-1,2,3-tricarboxylate <=> Succinate. (2S,3R)-3-Hydroxybutane-1,2,3-tricarboxylate <=> Pyruvate + Succinate (R00409, EC 4.1.3.30). Catalysed by isocitrate/methylisocitrate lyase: aceA.
6. Succinate <=> Fumarate. Reaction R02164 (sdhA, A8O29_016055, sdhC, sdhD, frdA, A8O29_020560, frdC, frdD), as in step 8 of reaction sequence 3.
7. Fumarate <=> (S)-Malate. Reaction R01082 (fumD, A8O29_010665, A8O29_016820, fumC), as in step 9 of reaction sequence 3.
8. (S)-Malate <=> Oxaloacetate. Reaction R00342 (mdh), as in step 10 of reaction sequence 3. Alternatively: Reaction R00361 (mqo), as in step 10 of reaction sequence 3.

Reaction sequence 84 (genes listed for only part of it):
1. Xanthine <=> Urate. Reaction R02103 (A8O29_018205, A8O29_018200, xdhA, xdhB, paoA), as in step 7 of reaction sequence 35.
2. Urate <=> 5-Hydroxyisourate. Urate + NADH + H+ + Oxygen <=> 5-Hydroxyisourate + NAD+ + H2O (R09514, EC 1.14.13.113). Catalysed by FAD-dependent urate hydroxylase: hpxO (A8O29_012155).
3. 5-Hydroxyisourate <=> 5-Hydroxy-2-oxo-4-ureido-2,5-dihydro-1H-imidazole-5-carboxylate. 5-Hydroxyisourate + H2O <=> 5-Hydroxy-2-oxo-4-ureido-2,5-dihydro-1H-imidazole-5-carboxylate (R06601, EC 3.5.2.17). Catalysed by 5-hydroxyisourate hydrolase: uraH (A8O29_010795), uraH (A8O29_018450).
4. 5-Hydroxy-2-oxo-4-ureido-2,5-dihydro-1H-imidazole-5-carboxylate <=> (S)-Allantoin. Reaction R06604. No gene is listed for this step.
5. (S)-Allantoin <=> Allantoate. (S)-Allantoin + H2O <=> Allantoate (R02425, EC 3.5.2.5). Catalysed by allantoinase: puuE (A8O29_018490).
6. Allantoate <=> Urea. Reaction R02422. No gene is listed for this step.

Reaction sequence 85 (genes listed for only part of it):
1. L-Lysine <=> Cadaverine. L-Lysine <=> Cadaverine + CO2 (R00462, EC 4.1.1.18). Catalysed by lysine decarboxylase: A8O29_018670.
2. Cadaverine <=> 5-Aminopentanal. Cadaverine + 2-Oxoglutarate <=> 5-Aminopentanal + L-Glutamate (R12214, EC 2.6.1.82). Catalysed by putrescine aminotransferase: ygjG (A8O29_003720).
3. 5-Aminopentanal <=> 5-Aminopentanoate. 5-Aminopentanal + NAD+ + H2O <=> 5-Aminopentanoate + NADH + H+ (R12215, EC 1.2.1.19). Catalysed by aminobutyraldehyde dehydrogenase: patD (A8O29_012055).
4. 5-Aminopentanoate <=> 5-Oxopentanoate. Reaction R02274. No gene is listed for this step.
5. 5-Oxopentanoate <=> Glutarate. 5-Oxopentanoate + NAD+ + H2O <=> Glutarate + NADH + H+ (R02401, EC 1.2.1.20). Catalysed by succinate-semialdehyde dehydrogenase / glutarate-semialdehyde dehydrogenase: A8O29_002950.
6. Glutarate + 2-Oxoglutarate <=> (S)-2-Hydroxyglutarate + Succinate. Reaction R12216. No gene is listed for this step.
7. (S)-2-Hydroxyglutarate <=> 2-Oxoglutarate. Reaction R12217. No gene is listed for this step.

Reaction sequence 86 (genes listed for only part of it):
1. L-Glutamate <=> 4-Aminobutanoate. Reaction R00261. No gene is listed for this step.
2. 4-Aminobutanoate <=> Succinate semialdehyde. 4-Aminobutanoate + 2-Oxoglutarate <=> Succinate semialdehyde + L-Glutamate (R01648, EC 2.6.1.19). Catalysed by 4-aminobutyrate aminotransferase: A8O29_001950.
3. Succinate semialdehyde <=> Succinate. Succinate semialdehyde + NAD+ + H2O <=> Succinate + NADH + H+ (R00713, EC 1.2.1.16, 1.2.1.24). Catalysed by succinate-semialdehyde dehydrogenase / glutarate-semialdehyde dehydrogenase: A8O29_002950; succinate-semialdehyde dehydrogenase: sad (A8O29_011430). Alternatively: Succinate semialdehyde + NADP+ + H2O <=> Succinate + NADPH + H+ (R00714, EC 1.2.1.16, 1.2.1.79). Catalysed by succinate-semialdehyde dehydrogenase / glutarate-semialdehyde dehydrogenase: A8O29_002950; succinate-semialdehyde dehydrogenase: sad.

Reaction sequence 87 (genes listed for only part of it):
1. Tetrahydrofolate <=> 5,10-Methylenetetrahydrofolate. 5,10-Methylenetetrahydrofolate + Glycine + H2O <=> Tetrahydrofolate + L-Serine (R00945, EC 2.1.2.1). Catalysed by glycine hydroxymethyltransferase: A8O29_006085.
2. 5,10-Methylenetetrahydrofolate <=> 5,10-Methenyltetrahydrofolate. 5,10-Methylenetetrahydrofolate + NADP+ <=> 5,10-Methenyltetrahydrofolate + NADPH (R01220, EC 1.5.1.5). Catalysed by methylenetetrahydrofolate dehydrogenase (NADP+) / methenyltetrahydrofolate cyclohydrolase: folD (A8O29_017200).
3. 5,10-Methenyltetrahydrofolate <=> 10-Formyltetrahydrofolate. 5,10-Methenyltetrahydrofolate + H2O <=> 10-Formyltetrahydrofolate + H+ (R01655, EC 3.5.4.9). Catalysed by methylenetetrahydrofolate dehydrogenase (NADP+) / methenyltetrahydrofolate cyclohydrolase: folD.
4. 10-Formyltetrahydrofolate <=> Tetrahydrofolate. Reaction R00943. No gene is listed for this step.

Reaction sequence 88 (genes listed for only part of it):
1. Pyruvate <=> (R)-2-Methylmalate. Reaction R07399. No gene is listed for this step.
2. (R)-2-Methylmalate <=> 2-Methylmaleate. (R)-2-Methylmalate <=> 2-Methylmaleate + H2O (R03896, EC 4.2.1.35). Catalysed by 3-isopropylmalate/(R)-2-methylmalate dehydratase large subunit: leuC; 3-isopropylmalate/(R)-2-methylmalate dehydratase small subunit: leuD.
3. 2-Methylmaleate <=> D-erythro-3-Methylmalate. 2-Methylmaleate + H2O <=> D-erythro-3-Methylmalate (R03898, EC 4.2.1.35). Catalysed by 3-isopropylmalate/(R)-2-methylmalate dehydratase large subunit: leuC; 3-isopropylmalate/(R)-2-methylmalate dehydratase small subunit: leuD.
4. D-erythro-3-Methylmalate <=> 2-Oxobutanoate. 2-Oxobutanoate + CO2 + NADH + H+ <=> D-erythro-3-Methylmalate + NAD+ (R00994, EC 1.1.1.85). Catalysed by 3-isopropylmalate dehydrogenase: leuB.

Reaction sequence 89 (genes listed for only part of it):
1. L-Methionine <=> S-Adenosyl-L-methionine. Reaction R00177 (metK), as in step 1 of reaction sequence 8.
2. S-Adenosyl-L-methionine <=> S-Adenosyl-L-homocysteine. Reaction R10404. No gene is listed for this step.
3. S-Adenosyl-L-homocysteine <=> S-Ribosyl-L-homocysteine. S-Adenosyl-L-homocysteine + H2O <=> S-Ribosyl-L-homocysteine + Adenine (R00194, EC 3.2.2.9). Catalysed by adenosylhomocysteine nucleosidase: A8O29_008340, mtnN.
4. S-Ribosyl-L-homocysteine <=> L-Homocysteine. S-Ribosyl-L-homocysteine <=> (S)-4,5-Dihydroxypentane-2,3-dione + L-Homocysteine (R01291, EC 4.4.1.21). Catalysed by S-ribosylhomocysteine lyase: luxS (A8O29_005260).
5. L-Homocysteine <=> L-Cystathionine. Reaction R10305. No gene is listed for this step.
6. L-Cystathionine <=> L-Cysteine. Reaction R01001. No gene is listed for this step.

Reaction sequence 90 (genes listed for only part of it):
1. Sedoheptulose 7-phosphate <=> D-glycero-alpha-D-manno-Heptose 7-phosphate (R09769, EC 5.3.1.28). Catalysed by D-sedoheptulose 7-phosphate isomerase: lpcA.
2. D-glycero-alpha-D-manno-Heptose 7-phosphate <=> D-glycero-alpha-D-manno-Heptose 1,7-bisphosphate. Reaction R09770. No gene is listed for this step.
3. D-glycero-alpha-D-manno-Heptose 1,7-bisphosphate <=> D-glycero-alpha-D-manno-Heptose 1-phosphate. D-glycero-alpha-D-manno-Heptose 1,7-bisphosphate + H2O <=> D-glycero-alpha-D-manno-Heptose 1-phosphate + Orthophosphate (R09771, EC 3.1.3.83). Catalysed by D-glycero-D-manno-heptose 1,7-bisphosphate phosphatase: gmhB.
4. D-glycero-alpha-D-manno-Heptose 1-phosphate <=> GDP-D-glycero-alpha-D-manno-heptose. Reaction R09772. No gene is listed for this step.

Further reactions:
- 3-Oxopropanoate <=> 3-Hydroxypropanoate. 3-Hydroxypropanoate + NADP+ <=> 3-Oxopropanoate + NADPH + H+ (R09289, EC 1.1.1.-). Catalysed by 3-hydroxy acid dehydrogenase / malonic semialdehyde reductase: ydfG (A8O29_011270).
- 3-Hydroxypropionyl-CoA <=> Propenoyl-CoA. 3-Hydroxypropionyl-CoA <=> Propenoyl-CoA + H2O (R03045, EC 4.2.1.17). Catalysed by enoyl-CoA hydratase: A8O29_012305; 3-hydroxyacyl-CoA dehydrogenase / enoyl-CoA hydratase / 3-hydroxybutyryl-CoA epimerase: fadJ; 3-hydroxyacyl-CoA dehydrogenase / enoyl-CoA hydratase / 3-hydroxybutyryl-CoA epimerase / enoyl-CoA isomerase: fadB.
- Propenoyl-CoA <=> Propanoyl-CoA. Propanoyl-CoA + NADP+ <=> Propenoyl-CoA + NADPH + H+ (R00919, EC 1.3.1.-). Catalysed by acrylyl-CoA reductase (NADPH): A8O29_002880.
- 2-Hydroxymuconate <=> gamma-Oxalocrotonate (R03966, EC 5.3.2.6). Catalysed by 4-oxalocrotonate tautomerase: pptA (A8O29_011835).
- Acetaldehyde <=> Acetyl-CoA. Acetaldehyde + CoA + NAD+ <=> Acetyl-CoA + NADH + H+ (R00228, EC 1.2.1.10). Catalysed by acetaldehyde dehydrogenase / alcohol dehydrogenase: adhE (A8O29_009995).
- 2-Hydroxy-5-methyl-cis,cis-muconate <=> 2-Oxo-5-methyl-cis-muconate (R05389, EC 5.3.2.6). Catalysed by 4-oxalocrotonate tautomerase: pptA.
- 3-Oxo-OPC8-CoA <=> OPC6-CoA. OPC6-CoA + Acetyl-CoA <=> CoA + 3-Oxo-OPC8-CoA (R07891, EC 2.3.1.16). Catalysed by acetyl-CoA acyltransferase: fadI, fadA.
- 3-Oxo-OPC6-CoA <=> OPC4-CoA. OPC4-CoA + Acetyl-CoA <=> CoA + 3-Oxo-OPC6-CoA (R07895, EC 2.3.1.16). Catalysed by acetyl-CoA acyltransferase: fadI, fadA.
- 3-Oxo-OPC4-CoA <=> (+)-7-Isojasmonic acid CoA. (+)-7-Isojasmonic acid CoA + Acetyl-CoA <=> CoA + 3-Oxo-OPC4-CoA (R07899, EC 2.3.1.16). Catalysed by acetyl-CoA acyltransferase: fadI, fadA.
- Acetoacetyl-CoA <=> (R)-3-Hydroxybutanoyl-CoA. (R)-3-Hydroxybutanoyl-CoA + NADP+ <=> Acetoacetyl-CoA + NADPH + H+ (R01977, EC 1.1.1.36). Catalysed by acetoacetyl-CoA reductase: A8O29_000485.
- 2-Oxoglutarate <=> L-Glutamate. L-Glutamate + NADP+ + H2O <=> 2-Oxoglutarate + Ammonia + NADPH + H+ (R00248, EC 1.4.1.13, 1.4.1.3, 1.4.1.4). Catalysed by glutamate dehydrogenase (NAD(P)+): A8O29_011485; glutamate dehydrogenase (NADP+): gdhA (A8O29_013710); glutamate synthase (NADPH) large chain: gltB (A8O29_003050); glutamate synthase (NADPH) small chain: A8O29_003045.
- D-Erythrose 4-phosphate + Glycerone phosphate <=> Sedoheptulose 1,7-bisphosphate. Sedoheptulose 1,7-bisphosphate <=> Glycerone phosphate + D-Erythrose 4-phosphate (R01829, EC 4.1.2.13). Catalysed by fructose-bisphosphate aldolase, class II: fbaA, A8O29_020905; fructose-bisphosphate aldolase, class I: fbaB.
- trans-Anhydromevalonate 5-phosphate <=> Isopentenyl phosphate. trans-Anhydromevalonate 5-phosphate <=> Isopentenyl phosphate + CO2 (R12895, EC 4.1.1.126). Catalysed by flavin prenyltransferase: A8O29_006945.
- L-Lysine <=> D-Lysine (R00460, EC 5.1.1.10). Catalysed by amino-acid racemase: A8O29_004705.
- 2-Oxoadipate <=> (R)-2-Hydroxyglutarate. 2-Oxoadipate + Oxygen <=> (R)-2-Hydroxyglutarate + CO2 (R13011, EC 1.13.11.93). Catalysed by 2-oxoadipate dioxygenase/decarboxylase: A8O29_012200.
- (R)-2-Hydroxyglutarate <=> 2-Oxoglutarate (R13036, EC 1.1.-.-). Catalysed by (R)-2-hydroxyglutarate dehydrogenase: A8O29_010260.
- Hydroxypyruvate <=> D-Glycerate. D-Glycerate + NAD+ <=> Hydroxypyruvate + NADH + H+ (R01388, EC 1.1.1.81). Catalysed by glyoxylate/hydroxypyruvate/2-ketogluconate reductase: ghrB (A8O29_001455); glyoxylate/hydroxypyruvate reductase: ghrA (A8O29_014510).
- D-Glycerate <=> 2-Phospho-D-glycerate. D-Glycerate + ATP <=> 2-Phospho-D-glycerate + ADP (R08572, EC 2.7.1.165). Catalysed by glycerate 2-kinase: garK (A8O29_003515), A8O29_004970, A8O29_006395.
- 2-Phosphoglycolate <=> Glycolate. 2-Phosphoglycolate + H2O <=> Glycolate + Orthophosphate (R01334, EC 3.1.3.18). Catalysed by phosphoglycolate phosphatase: gph (A8O29_002280).
- Hydroxypyruvate <=> D-Glycerate. D-Glycerate + NADP+ <=> Hydroxypyruvate + NADPH + H+ (R01392, EC 1.1.1.79, 1.1.1.81). Catalysed by glyoxylate/hydroxypyruvate/2-ketogluconate reductase: ghrB; glyoxylate/hydroxypyruvate reductase: ghrA.
- Uridine <=> alpha-D-Ribose 1-phosphate. Uridine + Orthophosphate <=> Uracil + alpha-D-Ribose 1-phosphate (R01876, EC 2.4.2.2, 2.4.2.3). Catalysed by uridine phosphorylase: udp (A8O29_021555); purine/pyrimidine-nucleoside phosphorylase: ppnP.
- D-Xylulose <=> D-Xylulose 5-phosphate. ATP + D-Xylulose <=> ADP + D-Xylulose 5-phosphate (R01639, EC 2.7.1.17). Catalysed by xylulokinase: xylB (A8O29_001385).
- Cob(II)yrinate a,c diamide <=> Adenosyl cobyrinate a,c diamide. 2 ATP + 2 Cob(II)yrinate a,c diamide + [Reduced NADPH---hemoprotein reductase] <=> 2 Triphosphate + 2 Adenosyl cobyrinate a,c diamide + [Oxidized NADPH---hemoprotein reductase] (R12184, EC 2.5.1.17). Catalysed by cob(I)alamin adenosyltransferase: cobO (A8O29_013390).
- 3,4-Dihydroxy-L-phenylalanine <=> 4,5-seco-Dopa. 3,4-Dihydroxy-L-phenylalanine + Oxygen <=> 4,5-seco-Dopa (R08836, EC 1.13.11.-). Catalysed by 4,5-DOPA dioxygenase extradiol: ygiD (A8O29_003950).
- Coproporphyrin III <=> Fe-coproporphyrin III. Fe-coproporphyrin III + 2 H+ <=> Coproporphyrin III + Fe2+ (R11329, EC 4.99.1.9). Catalysed by protoporphyrin/coproporphyrin ferrochelatase: hemH.
- L-Leucine <=> 4-Methyl-2-oxopentanoate. L-Leucine + 2-Oxoglutarate <=> 4-Methyl-2-oxopentanoate + L-Glutamate (R01090, EC 2.6.1.42). Catalysed by branched-chain amino acid aminotransferase: A8O29_021860.
- Oxaloacetate <=> L-Aspartate. L-Aspartate + 2-Oxoglutarate <=> Oxaloacetate + L-Glutamate (R00355, EC 2.6.1.1). Catalysed by aspartate aminotransferase: A8O29_014905.
- Pyruvate <=> L-Alanine. L-Alanine + 2-Oxoglutarate <=> Pyruvate + L-Glutamate (R00258, EC 2.6.1.2). Catalysed by alanine-synthesizing transaminase: alaA (A8O29_007060).
- N-Acetyl-L-citrulline <=> L-Citrulline. N-Acetyl-L-citrulline + H2O <=> Acetate + L-Citrulline (R09107, EC 3.5.1.16). Catalysed by acetylornithine deacetylase: argE.
- Anthraniloyl-CoA <=> 2-Methylquinolin-4-ol. Anthraniloyl-CoA + 2 Malonyl-CoA <=> 2-Methylquinolin-4-ol + 3 CO2 + 3 CoA (R12049, EC 2.3.1.-). Catalysed by acyl carrier protein: A8O29_001840, A8O29_001845, acpP (A8O29_014230).
- Indoleglycerol phosphate <=> Indole. Indoleglycerol phosphate <=> Indole + D-Glyceraldehyde 3-phosphate (R02340, EC 4.2.1.20). Catalysed by tryptophan synthase alpha chain: trpA; tryptophan synthase beta chain: trpB.
- Acetate <=> Acetyl-CoA. ATP + Acetate + CoA <=> AMP + Diphosphate + Acetyl-CoA (R00235, EC 6.2.1.1). Catalysed by acetyl-CoA synthetase: acs (A8O29_020930).
- 5,10-Methylenetetrahydrofolate <=> 5-Methyltetrahydrofolate. 5-Methyltetrahydrofolate + NAD+ <=> 5,10-Methylenetetrahydrofolate + NADH + H+ (R07168, EC 1.5.1.54). Catalysed by methylenetetrahydrofolate reductase (NADH): metF (A8O29_021995).
- Thiamin monophosphate <=> Thiamine. Thiamin monophosphate + H2O <=> Thiamine + Orthophosphate (R02135, EC 3.1.3.100). Catalysed by ribosome biogenesis GTPase / thiamine phosphate phosphatase: rsgA (A8O29_020530).
- UDP-N-acetyl-alpha-D-glucosamine <=> UDP-2-acetamido-2,6-dideoxy-beta-L-arabino-hexos-4-ulose. UDP-N-acetyl-alpha-D-glucosamine <=> UDP-2-acetamido-2,6-dideoxy-beta-L-arabino-hexos-4-ulose + H2O (R09697, EC 4.2.1.115). Catalysed by UDP-N-acetylglucosamine 4,6-dehydratase: pseB (A8O29_008100).
- 2-trans,6-trans-Farnesal <=> Farnesoic acid. 2-trans,6-trans-Farnesal + NAD+ + H2O <=> Farnesoic acid + NADH + H+ (R08146, EC 1.2.1.3). Catalysed by aldehyde dehydrogenase (NAD+): A8O29_004180.
- L-Threonine <=> 2-Oxobutanoate. L-Threonine <=> 2-Oxobutanoate + Ammonia (R00996, EC 4.3.1.19). Catalysed by threonine dehydratase: tdcB (A8O29_005400), ilvA (A8O29_021850).
- (Gal)1 (GlcNAc)2 (S)1 <=> (Gal)1 (GlcNAc)1 (S)1. G13074 + H2O <=> G01391 + N-Acetyl-D-glucosamine (R07809, EC 3.2.1.52). Catalysed by hexosaminidase: A8O29_020045.
- (Gal)1 (GlcNAc)2 (S)2 <=> (Gal)1 (GlcNAc)1 (S)1. G13073 + H2O <=> G01391 + N-Acetyl-D-glucosamine 6-sulfate (R07810, EC 3.2.1.52). Catalysed by hexosaminidase: A8O29_020045.
- 7,8-Dihydroneopterin 3'-triphosphate <=> 6-Pyruvoyltetrahydropterin. 7,8-Dihydroneopterin 3'-triphosphate <=> 6-Pyruvoyltetrahydropterin + Triphosphate (R04286, EC 4.2.3.12). Catalysed by 6-pyruvoyltetrahydropterin/6-carboxytetrahydropterin synthase: queD.
- N-Acetyl-D-mannosamine <=> N-Acetyl-D-mannosamine 6-phosphate. ATP + N-Acetyl-D-mannosamine <=> ADP + N-Acetyl-D-mannosamine 6-phosphate (R02705, EC 2.7.1.60). Catalysed by N-acylmannosamine kinase: A8O29_003040.
- Ammonia <=> L-Glutamine. ATP + L-Glutamate + Ammonia <=> ADP + Orthophosphate + L-Glutamine (R00253, EC 6.3.1.2). Catalysed by glutamine synthetase: glnA (A8O29_022270).
- Pseudaminic acid <=> CMP-pseudaminic acid. Pseudaminic acid + CTP <=> CMP-pseudaminic acid + Diphosphate (R09843, EC 2.7.7.81). Catalysed by pseudaminic acid cytidylyltransferase: pseF (A8O29_008110).
- (2R)-3-Sulfolactate <=> 3-Sulfopyruvate. (2R)-3-Sulfolactate + NAD+ <=> 3-Sulfopyruvate + NADH + H+ (R07136, EC 1.1.1.37). Catalysed by malate dehydrogenase: mdh.
- L-Aspartate 4-semialdehyde <=> L-2,4-Diaminobutanoate. L-Glutamate + L-Aspartate 4-semialdehyde <=> 2-Oxoglutarate + L-2,4-Diaminobutanoate (R06977, EC 2.6.1.76). Catalysed by diaminobutyrate-2-oxoglutarate transaminase: A8O29_011605.
- O-Phospho-L-homoserine <=> L-Threonine. O-Phospho-L-homoserine + H2O <=> L-Threonine + Orthophosphate (R01466, EC 4.2.3.1). Catalysed by threonine synthase: thrC (A8O29_019525).
- Reduced FMN <=> FMN. Reduced FMN + NAD+ <=> FMN + NADH + H+ (R05705, EC 1.5.1.41). Catalysed by NAD(P)H-flavin reductase: fre (A8O29_021500).
- 1-Dephospho-KDO2-lipid A <=> 1-PEtN-KDO2-lipid A. Phosphatidylethanolamine + 1-Dephospho-KDO2-lipid A <=> Diacylglycerol + 1-PEtN-KDO2-lipid A (R12202, EC 2.7.8.43). Catalysed by lipid A ethanolaminephosphotransferase: eptA (A8O29_015725).
- Uracil <=> (Z)-3-Ureidoacrylate peracid. Uracil + Reduced FMN + Oxygen <=> (Z)-3-Ureidoacrylate peracid + FMN (R09936, EC 1.14.99.46). Catalysed by flavin reductase: A8O29_009765.
- L-Serine <=> Pyruvate. L-Serine <=> Pyruvate + Ammonia (R00220, EC 4.3.1.17, 4.3.1.19). Catalysed by L-serine dehydratase: A8O29_004915, sdaA (A8O29_009450); threonine dehydratase: tdcB, ilvA.
- 3-Aminopropanal <=> beta-Alanine. 3-Aminopropanal + NAD+ + H2O <=> beta-Alanine + NADH + H+ (R00904, EC 1.2.1.3). Catalysed by aldehyde dehydrogenase (NAD+): A8O29_004180.
- 8-Amino-7-(carboxyamino)nonanoate <=> Dethiobiotin. 8-Amino-7-(carboxyamino)nonanoate + ATP <=> Dethiobiotin + ADP + Orthophosphate (R12934, EC 6.3.3.3). Catalysed by dethiobiotin synthetase: bioD.
- Decaprenol phosphate + UDP-N-acetyl-D-glucosamine <=> GlcNAc-pyrophosphoryldecaprenol. UDP-N-acetyl-D-glucosamine + Decaprenol phosphate <=> UMP + GlcNAc-pyrophosphoryldecaprenol (R12075, EC 2.7.8.35). Catalysed by UDP-GlcNAc:undecaprenyl-phosphate/decaprenyl-phosphate GlcNAc-1-phosphate transferase: wecA (A8O29_021805).
- S-Adenosyl-L-methionine <=> S-Adenosyl-L-homocysteine. S-Adenosyl-L-methionine + DNA cytosine <=> S-Adenosyl-L-homocysteine + 5-Methylcytosine in DNA (R04858, EC 2.1.1.37). Catalysed by DNA (cytosine-5)-methyltransferase 1: A8O29_008385.
- 1D-myo-Inositol 3-phosphate <=> myo-Inositol. 1D-myo-Inositol 3-phosphate + H2O <=> myo-Inositol + Orthophosphate (R01187, EC 3.1.3.25). Catalysed by myo-inositol-1(or 4)-monophosphatase: suhB (A8O29_006115).
- Glycerone <=> Glycerone phosphate. ATP + Glycerone <=> ADP + Glycerone phosphate (R01011, EC 2.7.1.29). Catalysed by triose/dihydroxyacetone kinase / FAD-AMP lyase (cyclizing): A8O29_019965.
- N4-Acetylaminobutanal <=> 4-Acetamidobutanoate. N4-Acetylaminobutanal + NAD+ + H2O <=> 4-Acetamidobutanoate + NADH + H+ (R05050, EC 1.2.1.3). Catalysed by aldehyde dehydrogenase (NAD+): A8O29_004180.
- 6-Phospho-D-gluconate <=> 2-Dehydro-3-deoxy-6-phospho-D-gluconate. 6-Phospho-D-gluconate <=> 2-Dehydro-3-deoxy-6-phospho-D-gluconate + H2O (R02036, EC 4.2.1.12). Catalysed by phosphogluconate dehydratase: edd (A8O29_009245).
- (S)-Malate <=> Pyruvate + CO2. (S)-Malate + NADP+ <=> Pyruvate + CO2 + NADPH + H+ (R00216, EC 1.1.1.40). Catalysed by malate dehydrogenase (oxaloacetate-decarboxylating)(NADP+): maeB (A8O29_006490).
- sn-Glycerol 3-phosphate <=> 1-Acyl-sn-glycerol 3-phosphate. sn-Glycerol 3-phosphate + Acyl-CoA <=> 1-Acyl-sn-glycerol 3-phosphate + CoA (R00851, EC 2.3.1.15). Catalysed by glycerol-3-phosphate O-acyltransferase: plsB (A8O29_021095).
- 1-Acyl-sn-glycerol 3-phosphate <=> Phosphatidate. Phosphatidate + CoA <=> 1-Acyl-sn-glycerol 3-phosphate + Acyl-CoA (R02241, EC 2.3.1.51). Catalysed by 1-acyl-sn-glycerol-3-phosphate acyltransferase: A8O29_004055.
- 2,5-Dioxopentanoate <=> 2-Oxoglutarate. 2,5-Dioxopentanoate + NADP+ + H2O <=> 2-Oxoglutarate + NADPH + H+ (R00264, EC 1.2.1.3). Catalysed by aldehyde dehydrogenase (NAD+): A8O29_004180.
- (S)-1-Pyrroline-5-carboxylate <=> L-Proline. L-Proline + NAD+ <=> (S)-1-Pyrroline-5-carboxylate + NADH + H+ (R01248, EC 1.5.1.2). Catalysed by pyrroline-5-carboxylate reductase: proC.
- 1,6-Anhydro-N-acetyl-beta-muramate <=> N-Acetylmuramic acid 6-phosphate. ATP + 1,6-Anhydro-N-acetyl-beta-muramate + H2O <=> ADP + N-Acetylmuramic acid 6-phosphate (R12755, EC 2.7.1.170). Catalysed by anhydro-N-acetylmuramic acid kinase: anmK (A8O29_010545).
- Prephenate <=> L-Arogenate. Oxaloacetate + L-Arogenate <=> L-Aspartate + Prephenate (R01731, EC 2.6.1.57). Catalysed by aromatic-amino-acid transaminase: tyrB.
- alpha-D-Glucose 6-phosphate <=> D-Glucose 1-phosphate. D-Glucose 1-phosphate <=> alpha-D-Glucose 6-phosphate (R00959, EC 5.4.2.2). Catalysed by phosphoglucomutase: pgm.
- Pectin <=> Pectate. Pectin + n H2O <=> n Methanol + Pectate (R02362, EC 3.1.1.11). Catalysed by pectinesterase: A8O29_015805.
- Choline phosphate <=> CDP-choline. CTP + Choline phosphate <=> Diphosphate + CDP-choline (R01890, EC 2.7.7.15). Catalysed by choline-phosphate cytidylyltransferase: A8O29_017035.
- L-Ornithine <=> D-Ornithine (R00672, EC 5.1.1.10). Catalysed by amino-acid racemase: A8O29_004705.
- L-Arogenate <=> L-Phenylalanine. L-Arogenate <=> L-Phenylalanine + H2O + CO2 (R00691, EC 4.2.1.51). Catalysed by chorismate mutase / prephenate dehydratase: pheA.
- N-Acetyl-D-glucosamine <=> N-Acetyl-D-glucosamine 6-phosphate. ATP + N-Acetyl-D-glucosamine <=> ADP + N-Acetyl-D-glucosamine 6-phosphate (R01201, EC 2.7.1.59). Catalysed by N-acetylglucosamine kinase: nagK (A8O29_014105).
- L-Ornithine <=> Putrescine. L-Ornithine <=> Putrescine + CO2 (R00670, EC 4.1.1.17). Catalysed by ornithine decarboxylase: A8O29_004210.
- UDP-glucuronate <=> UDP-D-galacturonate (R01385, EC 5.1.3.6). Catalysed by UDP-glucuronate 4-epimerase: A8O29_008170.
- UDP-alpha-D-galactose <=> UDP-alpha-D-galactofuranose (R00505, EC 5.4.99.9). Catalysed by UDP-galactopyranose mutase: glf (A8O29_008150).
- Hexadecanoic acid <=> Palmitoyl-CoA. ATP + Hexadecanoic acid + CoA <=> AMP + Palmitoyl-CoA + Diphosphate (R01280, EC 6.2.1.3). Catalysed by long-chain-fatty-acid---CoA ligase: fadD (A8O29_009490).
- Ubiquinone + NADH + H+ => Ubiquinol + NAD+. Ubiquinone + NADH + H+ + 4 H+ <=> Ubiquinol + NAD+ + 4 H+ (R11945, EC 7.1.1.2). Catalysed by NADH-quinone oxidoreductase subunit A: nuoA (A8O29_007070); NADH-quinone oxidoreductase subunit B: nuoB (A8O29_007075); NADH-quinone oxidoreductase subunit E: nuoE (A8O29_007085); NADH-quinone oxidoreductase subunit F: nuoF (A8O29_007090); NADH-quinone oxidoreductase subunit G: nuoG (A8O29_007095); NADH-quinone oxidoreductase subunit H: nuoH (A8O29_007100); NADH-quinone oxidoreductase subunit I: nuoI (A8O29_007105); NADH-quinone oxidoreductase subunit J: nuoJ (A8O29_007110); NADH-quinone oxidoreductase subunit K: nuoK (A8O29_007115); NADH-quinone oxidoreductase subunit L: nuoL (A8O29_007120); NADH-quinone oxidoreductase subunit M: nuoM (A8O29_007125); NADH-quinone oxidoreductase subunit N: nuoN (A8O29_007130); NADH-quinone oxidoreductase subunit C/D: nuoC (A8O29_007080).
- D-Ribose 5-phosphate <=> 5-Phospho-alpha-D-ribose 1-diphosphate. ATP + D-Ribose 5-phosphate <=> AMP + 5-Phospho-alpha-D-ribose 1-diphosphate (R01049, EC 2.7.6.1). Catalysed by ribose-phosphate pyrophosphokinase: prs (A8O29_009840).
- 2-Oxoadipate <=> Glutaryl-CoA. 2-Oxoadipate + CoA + NAD+ <=> Glutaryl-CoA + CO2 + NADH + H+ (R01933, EC 1.2.1.-). Catalysed by dihydrolipoyl dehydrogenase: lpdA; 2-oxoglutarate dehydrogenase E2 component (dihydrolipoamide succinyltransferase): odhB.
- 3-Dehydroshikimate <=> 3,4-Dihydroxybenzoate. 3-Dehydroshikimate <=> 3,4-Dihydroxybenzoate + H2O (R01627, EC 4.2.1.118). Catalysed by 3-dehydroshikimate dehydratase: A8O29_010330.
- Malonyl-[acyl-carrier protein] + Hexadecanoyl-[acp] <=> 3-Oxostearoyl-[acp]. Hexadecanoyl-[acp] + Malonyl-[acyl-carrier protein] <=> 3-Oxostearoyl-[acp] + Acyl-carrier protein + CO2 (R07762, EC 2.3.1.179, 2.3.1.41). Catalysed by 3-oxoacyl-[acyl-carrier-protein] synthase I: A8O29_001795, fabB; 3-oxoacyl-[acyl-carrier-protein] synthase II: A8O29_001780, fabF.
- 3-Oxostearoyl-[acp] <=> (3R)-3-Hydroxyoctadecanoyl-[acyl-carrier protein]. 3-Oxostearoyl-[acp] + NADPH + H+ <=> (3R)-3-Hydroxyoctadecanoyl-[acyl-carrier protein] + NADP+ (R07763, EC 1.1.1.100). Catalysed by 3-oxoacyl-[acyl-carrier protein] reductase: fabG, A8O29_009755, A8O29_010745.
- (3R)-3-Hydroxyoctadecanoyl-[acyl-carrier protein] <=> (2E)-Octadecenoyl-[acp]. (3R)-3-Hydroxyoctadecanoyl-[acyl-carrier protein] <=> (2E)-Octadecenoyl-[acp] + H2O (R07764, EC 2.3.1.-, 4.2.1.-). Catalysed by 3-hydroxyacyl-[acyl-carrier-protein] dehydratase: fabZ.
- (2E)-Octadecenoyl-[acp] <=> Octadecanoyl-[acyl-carrier protein]. (2E)-Octadecenoyl-[acp] + NADH + H+ <=> Octadecanoyl-[acyl-carrier protein] + NAD+ (R07765, EC 1.3.1.9). Catalysed by enoyl-[acyl-carrier protein] reductase I: fabI.
- Octanoic acid <=> [Lipoyl-carrier protein E2]-N6-octanoyl-L-lysine. ATP + Octanoic acid + Lipoyl-carrier protein E2 <=> [Lipoyl-carrier protein E2]-N6-octanoyl-L-lysine + AMP + Diphosphate (R12429, EC 6.3.1.20). Catalysed by lipoate---protein ligase: lplA (A8O29_019615).
- Retinol <=> Retinal. Retinol + NAD+ <=> Retinal + NADH + H+ (R02124, EC 1.1.1.1). Catalysed by alcohol dehydrogenase: fucO (A8O29_022150); S-(hydroxymethyl)glutathione dehydrogenase / alcohol dehydrogenase: A8O29_010765; alcohol dehydrogenase, propanol-preferring: adhP (A8O29_011730).
- CoA <=> Acyl-carrier protein. CoA + Apo-[acyl-carrier protein] <=> Adenosine 3',5'-bisphosphate + Acyl-carrier protein (R01625, EC 2.7.8.7, 2.7.8.-). Catalysed by holo-[acyl-carrier protein] synthase: A8O29_006025; enterobactin synthetase component D / holo-[acyl-carrier protein] synthase: entD (A8O29_016655); 4'-phosphopantetheinyl transferase: acpT (A8O29_001775).
- Acyl-carrier protein <=> Pantetheine 4'-phosphate. Acyl-carrier protein + H2O <=> Pantetheine 4'-phosphate + Apo-[acyl-carrier protein] (R01623, EC 3.1.4.14). Catalysed by acyl carrier protein phosphodiesterase: acpH (A8O29_017970).

Name of this pathway: Metabolic pathways - Scandinavium goeteborgense
KEGG pathway sgoe01100
